# Dioxin degradation - Mycobacterium sp. VKM Ac-1817D
KEGG pathway myv00621
Organism: Mycobacterium sp. VKM Ac-1817D (Prokaryotes > Bacteria > Actinomycetota > Mycobacterium)
Derived from the reference map by orthology, which does not show that the pathway is active here.
Class: Metabolism > Xenobiotics biodegradation and metabolism

[Reactions]
  2-Hydroxy-2,4-pentadienoate => 4-Hydroxy-2-oxopentanoate. 2-Hydroxy-2,4-pentadienoate + H2O <=> 4-Hydroxy-2-oxopentanoate (R02601, EC 4.2.1.80). Catalysed by 2-keto-4-pentenoate hydratase: G155_04630, G155_08455.
  4-Hydroxy-2-oxopentanoate => Pyruvate + Acetaldehyde. Acetaldehyde + Pyruvate <=> 4-Hydroxy-2-oxopentanoate (R00750, EC 4.1.3.39). Catalysed by 4-hydroxy 2-oxovalerate aldolase: G155_04640, G155_08465.
  Acetaldehyde => Acetyl-CoA. Acetaldehyde + CoA + NAD+ <=> Acetyl-CoA + NADH + H+ (R00228, EC 1.2.1.10). Catalysed by acetaldehyde dehydrogenase: G155_04635, G155_08460.
  gamma-Oxalocrotonate => 2-Hydroxy-2,4-pentadienoate. gamma-Oxalocrotonate <=> 2-Hydroxy-2,4-pentadienoate + CO2 (R02602, EC 4.1.1.77). Catalysed by 2-oxo-3-hexenedioate decarboxylase: G155_08390, G155_08470.
